# Folate biosynthesis - Shewanella sp. MR-7
KEGG pathway shm00790
Organism: Shewanella sp. MR-7 (Prokaryotes > Bacteria > other Gammaproteobacteria > Shewanella)
The steps and any description are KEGG's general ones. This genome's genes are matched to them by orthology.
Only part of this genome's gene assignments is listed here.
Class: Metabolism > Metabolism of cofactors and vitamins

Tetrahydrofolate biosynthesis, GTP => THF (module M00126, complete in this genome)
1) GTP => Formamidopyrimidine nucleoside triphosphate. GTP + H2O <=> Formamidopyrimidine nucleoside triphosphate (R00428, EC 3.5.4.16). Catalysed by GTP cyclohydrolase IA: Shewmr7_0354.
2) Formamidopyrimidine nucleoside triphosphate => 2,5-Diaminopyrimidine nucleoside triphosphate. Formamidopyrimidine nucleoside triphosphate + H2O <=> 2,5-Diaminopyrimidine nucleoside triphosphate + Formate (R05046, EC 3.5.4.16). Catalysed by GTP cyclohydrolase IA: Shewmr7_0354.
3) 2,5-Diaminopyrimidine nucleoside triphosphate <=> 2,5-Diamino-6-(5'-triphosphoryl-3',4'-trihydroxy-2'-oxopentyl)-amino-4-oxopyrimidine (R05048, EC 3.5.4.16). Catalysed by GTP cyclohydrolase IA: Shewmr7_0354.
4) 2,5-Diamino-6-(5'-triphosphoryl-3',4'-trihydroxy-2'-oxopentyl)-amino-4-oxopyrimidine => 7,8-Dihydroneopterin 3'-triphosphate. 7,8-Dihydroneopterin 3'-triphosphate + H2O <=> 2,5-Diamino-6-(5'-triphosphoryl-3',4'-trihydroxy-2'-oxopentyl)-amino-4-oxopyrimidine (R04639, EC 3.5.4.16). Catalysed by GTP cyclohydrolase IA: Shewmr7_0354.
5) 7,8-Dihydroneopterin 3'-triphosphate => Dihydroneopterin phosphate. Reaction R04638.
6) Dihydroneopterin phosphate => 7,8-Dihydroneopterin. Reaction R04621.
Alternative to steps 5-6: 7,8-Dihydroneopterin 3'-triphosphate => 7,8-Dihydroneopterin. 7,8-Dihydroneopterin 3'-triphosphate + 3 H2O <=> 7,8-Dihydroneopterin + 3 Orthophosphate (R04620, EC 3.1.3.1). Catalysed by alkaline phosphatase: Shewmr7_0583, Shewmr7_0584, Shewmr7_3334; alkaline phosphatase D: Shewmr7_0641.
7) 7,8-Dihydroneopterin => 6-(Hydroxymethyl)-7,8-dihydropterin. 7,8-Dihydroneopterin <=> Glycolaldehyde + 6-(Hydroxymethyl)-7,8-dihydropterin (R03504, EC 4.1.2.25). Catalysed by 7,8-dihydroneopterin aldolase/epimerase/oxygenase: Shewmr7_2984.
8) 6-(Hydroxymethyl)-7,8-dihydropterin => 6-Hydroxymethyl-7,8-dihydropterin diphosphate. ATP + 6-(Hydroxymethyl)-7,8-dihydropterin <=> AMP + 6-Hydroxymethyl-7,8-dihydropterin diphosphate (R03503, EC 2.7.6.3). Catalysed by 2-amino-4-hydroxy-6-hydroxymethyldihydropteridine diphosphokinase: Shewmr7_2983, Shewmr7_3295.
9) From the product of step 7: 6-(Hydroxymethyl)-7,8-dihydropterin => Dihydropteroate. 6-(Hydroxymethyl)-7,8-dihydropterin + 4-Aminobenzoate <=> Dihydropteroate + H2O (R03066, EC 2.5.1.15). Catalysed by dihydropteroate synthase: Shewmr7_1085.
10) From the product of step 8: 6-Hydroxymethyl-7,8-dihydropterin diphosphate => Dihydropteroate. 6-Hydroxymethyl-7,8-dihydropterin diphosphate + 4-Aminobenzoate <=> Diphosphate + Dihydropteroate (R03067, EC 2.5.1.15). Catalysed by dihydropteroate synthase: Shewmr7_1085.
11) Dihydropteroate => Dihydrofolate. ATP + Dihydropteroate + L-Glutamate <=> ADP + Orthophosphate + Dihydrofolate (R02237, EC 6.3.2.12, 6.3.2.17). Catalysed by dihydrofolate synthase / folylpolyglutamate synthase: Shewmr7_1492.
12) Dihydrofolate <=> Tetrahydrofolate. Tetrahydrofolate + NAD+ <=> Dihydrofolate + NADH + H+ (R00936, EC 1.5.1.3). Catalysed by dihydrofolate reductase: Shewmr7_3120; dihydromonapterin reductase / dihydrofolate reductase: Shewmr7_0616. Alternatively: Tetrahydrofolate + NADP+ <=> Dihydrofolate + NADPH + H+ (R00939, EC 1.5.1.3). Catalysed by dihydrofolate reductase: Shewmr7_3120; dihydromonapterin reductase / dihydrofolate reductase: Shewmr7_0616.

Molybdenum cofactor biosynthesis, GTP => molybdenum cofactor (module M00880, complete in this genome)
1) GTP => (8S)-3',8-Cyclo-7,8-dihydroguanosine 5'-triphosphate. GTP + S-Adenosyl-L-methionine + Reduced acceptor <=> (8S)-3',8-Cyclo-7,8-dihydroguanosine 5'-triphosphate + 5'-Deoxyadenosine + L-Methionine + Acceptor (R09394, EC 4.1.99.22). Catalysed by GTP 3',8-cyclase: Shewmr7_3748, Shewmr7_3972.
2) (8S)-3',8-Cyclo-7,8-dihydroguanosine 5'-triphosphate => Precursor Z. (8S)-3',8-Cyclo-7,8-dihydroguanosine 5'-triphosphate + H2O <=> Precursor Z + Diphosphate (R11372, EC 4.6.1.17). Catalysed by cyclic pyranopterin monophosphate synthase: Shewmr7_3747.
3) Precursor Z => Molybdopterin. Precursor Z + 2 Thiocarboxy-[sulfur-carrier protein] <=> Molybdopterin + 2 Sulfur-carrier protein (R09395, EC 2.8.1.12). Catalysed by molybdopterin synthase catalytic subunit: Shewmr7_3745.
4) Molybdopterin => Adenylated molybdopterin. ATP + Molybdopterin <=> Diphosphate + Adenylated molybdopterin (R09726, EC 2.7.7.75). Catalysed by molybdopterin adenylyltransferase: Shewmr7_0066.
5) Adenylated molybdopterin => Molybdoenzyme molybdenum cofactor. Adenylated molybdopterin + Molybdate <=> Molybdoenzyme molybdenum cofactor + AMP + H2O (R09735, EC 2.10.1.1). Catalysed by molybdopterin molybdotransferase: Shewmr7_0126, Shewmr7_3971.

PreQ1 biosynthesis, GTP => 7-Aminomethyl-7-deazaguanine (module M00988, partly present)
1) GTP => Formamidopyrimidine nucleoside triphosphate. Reaction R00428 (Shewmr7_0354), as in step 1 of module M00126.
2) Formamidopyrimidine nucleoside triphosphate => 2,5-Diaminopyrimidine nucleoside triphosphate. Reaction R05046 (Shewmr7_0354), as in step 2 of module M00126.
3) 2,5-Diaminopyrimidine nucleoside triphosphate => 2,5-Diamino-6-(5'-triphosphoryl-3',4'-trihydroxy-2'-oxopentyl)-amino-4-oxopyrimidine. Reaction R05048 (Shewmr7_0354), as in step 3 of module M00126.
4) 2,5-Diamino-6-(5'-triphosphoryl-3',4'-trihydroxy-2'-oxopentyl)-amino-4-oxopyrimidine => 7,8-Dihydroneopterin 3'-triphosphate. Reaction R04639 (Shewmr7_0354), as in step 4 of module M00126.
5) 7,8-Dihydroneopterin 3'-triphosphate => 6-Carboxy-5,6,7,8-tetrahydropterin. Reaction R09959.
6) 6-Carboxy-5,6,7,8-tetrahydropterin => 7-Carboxy-7-carbaguanine. 6-Carboxy-5,6,7,8-tetrahydropterin <=> 7-Carboxy-7-carbaguanine + Ammonia (R10002, EC 4.3.99.3). Catalysed by 7-carboxy-7-deazaguanine synthase: Shewmr7_1917.
7) 7-Carboxy-7-carbaguanine => 7-Cyano-7-carbaguanine. 2 ATP + Ammonia + 7-Carboxy-7-carbaguanine <=> 2 AMP + 2 Diphosphate + 7-Cyano-7-carbaguanine (R09978, EC 6.3.4.20). Catalysed by 7-cyano-7-deazaguanine synthase: Shewmr7_1916.
8) 7-Cyano-7-carbaguanine => 7-Aminomethyl-7-carbaguanine. 7-Aminomethyl-7-carbaguanine + 2 NADP+ <=> 7-Cyano-7-carbaguanine + 2 NADPH + 2 H+ (R07605, EC 1.7.1.13). Catalysed by 7-cyano-7-deazaguanine reductase: Shewmr7_2728.

Further reactions
GTP => 2,5-Diamino-6-(5-phospho-D-ribosylamino)pyrimidin-4(3H)-one. GTP + 4 H2O <=> Formate + 2,5-Diamino-6-(5-phospho-D-ribosylamino)pyrimidin-4(3H)-one + 2 Orthophosphate (R00425, EC 3.5.4.25). Catalysed by GTP cyclohydrolase II: Shewmr7_2508; 3,4-dihydroxy 2-butanone 4-phosphate synthase / GTP cyclohydrolase II: Shewmr7_1164.
7,8-Dihydroneopterin 3'-triphosphate <=> 7,8-Dihydromonapterin 3'-triphosphate (R11082, EC 5.1.99.7). Catalysed by D-erythro-7,8-dihydroneopterin triphosphate epimerase: Shewmr7_1549.
7,8-Dihydroneopterin => 7,8-Dihydroxanthopterin. 7,8-Dihydroneopterin + Oxygen <=> 7,8-Dihydroxanthopterin + Formate + Glycolaldehyde (R11037, EC 1.13.11.81). Catalysed by 7,8-dihydroneopterin aldolase/epimerase/oxygenase: Shewmr7_2984.
7,8-Dihydroneopterin <=> 7,8-Dihydromonapterin (R11073, EC 5.1.99.8). Catalysed by 7,8-dihydroneopterin aldolase/epimerase/oxygenase: Shewmr7_2984.
7,8-Dihydromonapterin => 5,6,7,8-Tetrahydromonapterin. 5,6,7,8-Tetrahydromonapterin + NADP+ <=> 7,8-Dihydromonapterin + NADPH + H+ (R11019, EC 1.5.1.50). Catalysed by dihydromonapterin reductase / dihydrofolate reductase: Shewmr7_0616.
Dihydrofolate <=> Folate. Dihydrofolate + NAD+ <=> Folate + NADH + H+ (R02235, EC 1.5.1.3). Catalysed by dihydrofolate reductase: Shewmr7_3120.
Folate => Tetrahydrofolate. Tetrahydrofolate + 2 NAD+ <=> Folate + 2 NADH + 2 H+ (R00937, EC 1.5.1.3). Catalysed by dihydrofolate reductase: Shewmr7_3120.
Tetrahydrofolate <=> THF-L-glutamate. ATP + Tetrahydrofolate + L-Glutamate <=> ADP + Orthophosphate + THF-L-glutamate (R00942, EC 6.3.2.17). Catalysed by dihydrofolate synthase / folylpolyglutamate synthase: Shewmr7_1492.
Folate => Tetrahydrofolate. Tetrahydrofolate + 2 NADP+ <=> Folate + 2 NADPH + 2 H+ (R00940, EC 1.5.1.3). Catalysed by dihydrofolate reductase: Shewmr7_3120.
Dihydrofolate <=> Folate. Dihydrofolate + NADP+ <=> Folate + NADPH + H+ (R02236, EC 1.5.1.3). Catalysed by dihydrofolate reductase: Shewmr7_3120.
Tetrahydrobiopterin => 4a-Hydroxytetrahydrobiopterin. L-Phenylalanine + Tetrahydrobiopterin + Oxygen <=> L-Tyrosine + 4a-Hydroxytetrahydrobiopterin (R07211, EC 1.14.16.1). Catalysed by phenylalanine-4-hydroxylase: Shewmr7_2674.
4a-Hydroxytetrahydrobiopterin => Dihydrobiopterin. 4a-Hydroxytetrahydrobiopterin <=> Dihydrobiopterin + H2O (R04734, EC 4.2.1.96). Catalysed by 4a-hydroxytetrahydrobiopterin dehydratase: Shewmr7_2673.
7,8-Dihydrobiopterin => Tetrahydrobiopterin. Tetrahydrobiopterin + NADP+ <=> 7,8-Dihydrobiopterin + NADPH + H+ (R11765, EC 1.5.1.3). Catalysed by dihydrofolate reductase: Shewmr7_3120.
Molybdoenzyme molybdenum cofactor => Guanylyl molybdenum cofactor. Molybdoenzyme molybdenum cofactor + GTP <=> Guanylyl molybdenum cofactor + Diphosphate (R11581, EC 2.7.7.77). Catalysed by molybdenum cofactor guanylyltransferase: Shewmr7_3970.
Chorismate => 4-Amino-4-deoxychorismate. Chorismate + L-Glutamine <=> 4-Amino-4-deoxychorismate + L-Glutamate (R01716, EC 2.6.1.85). Catalysed by para-aminobenzoate synthetase component II: Shewmr7_3423; para-aminobenzoate synthetase component I: Shewmr7_2201.
4-Amino-4-deoxychorismate => 4-Aminobenzoate. 4-Amino-4-deoxychorismate <=> 4-Aminobenzoate + Pyruvate (R05553, EC 4.1.3.38). Catalysed by 4-amino-4-deoxychorismate lyase: Shewmr7_1734.
THF-polyglutamate <=> THF-polyglutamate. ATP + THF-polyglutamate(n) + L-Glutamate <=> ADP + Orthophosphate + THF-polyglutamate(n+1) (R04241, EC 6.3.2.17). Catalysed by dihydrofolate synthase / folylpolyglutamate synthase: Shewmr7_1492.

Modules complete in this genome
Tetrahydrofolate biosynthesis, GTP => THF (M00126)
Molybdenum cofactor biosynthesis, GTP => molybdenum cofactor (M00880)
